Glycine, serine, alanine, and threonine metabolism in Salmonella enterica subsp enterica serovar Agona str 21 H 10
Subsystem of AGORA2 Salmonella enterica subsp enterica serovar Agona str 21 H 10, a genome-scale metabolic model of Salmonella enterica subsp enterica serovar Agona str 21 H 10, version 2.01. It holds 20 reactions and 35 genes.

1. aspartate kinase, irreversible (ASPKi)
   L-aspartate + ATP → 4-Phospho-L-aspartate + ADP  (cytosol)
   Genes: 1265650.3.1264.peg or 1265650.3.1810.peg or 1265650.3.3571.peg

2. aspartate-semialdehyde dehydrogenase (ASAD), EC 1.2.1.11
   L-Aspartate 4-semialdehyde + NADP+ + phosphate ⇌ 4-Phospho-L-aspartate + H+ + NADPH  (cytosol)
   Genes: 1265650.3.858_2.peg

3. Choline sulfate sulfohydrolase (CHOLSH), EC 3.1.6.6
   Choline sulfate + H2O → Choline + H+ + sulfate  (cytosol)
   Genes: SA21_RS08980

4. choline dehydrogenase (CHOLD), EC 1.1.1.-, 1.1.1.1
   Choline + NAD+ → betaine aldehyde + H+ + NADH  (cytosol)
   Genes: SA21_RS18215 or WP_000864936.1 or WP_000152567.1 or SA21_RS24505 or SA21_RS19130

5. homoserine dehydrogenase (NADH) (HSDx), EC 1.1.1.3
   L-homoserine + NAD+ ⇌ L-Aspartate 4-semialdehyde + H+ + NADH  (cytosol)
   Genes: 1265650.3.1264_1.peg or 1265650.3.3571_1.peg

6. homoserine dehydrogenase (NADPH) (HSDy), EC 1.1.1.3
   L-homoserine + NADP+ ⇌ L-Aspartate 4-semialdehyde + H+ + NADPH  (cytosol)
   Genes: 1265650.3.1264.peg or 1265650.3.3571.peg

7. homoserine kinase (HSK), EC 2.7.1.39
   ATP + L-homoserine → ADP + H+ + O-phosphonato-L-homoserine(2-)  (cytosol)
   Genes: 1265650.3.1263_6.peg

8. Threonine Synthase (THRS), EC 4.2.3.1
   H2O + O-phosphonato-L-homoserine(2-) → phosphate + L-threonine  (cytosol)
   Genes: 1265650.3.1262.peg

9. Threonine aldolase (THRAi)
   L-threonine → Acetaldehyde + Glycine  (cytosol)
   Genes: 1265650.3.1986.peg

10. glycine-cleavage complex (GCCa), EC 1.4.4.2
   Glycine + H+ + Lipoylprotein → S-Aminomethyldihydrolipoylprotein + CO2  (cytosol)
   Genes: SA21_RS08135

11. glycine cleavage complex (GCCb), EC 2.1.2.10
   S-Aminomethyldihydrolipoylprotein + 5,6,7,8-Tetrahydrofolate → Dihydrolipolprotein + 5,10-Methylenetetrahydrofolate + Ammonium  (cytosol)
   Genes: (SA21_RS08140 and SA21_RS08145) or (WP_001028589.1 or SA21_RS19285)

12. glycine-cleavage complex (GCCc), EC 1.8.1.4
   Dihydrolipolprotein + NAD+ → H+ + Lipoylprotein + NADH  (cytosol)
   Genes: (SA21_RS08135 and SA21_RS08140) or (SA21_RS08140 and unknown genes or WP_000972961.1

13. Glycine Hydroxymethyltransferase, Reversible (GHMT2r), EC 2.1.2.1
   L-serine + 5,6,7,8-Tetrahydrofolate ⇌ Glycine + H2O + 5,10-Methylenetetrahydrofolate  (cytosol)
   Genes: 1265650.3.4647.peg

14. glycine C-acetyltransferase irreversible (GLYATi)
   Acetyl-CoA + Glycine → L-2-amino-3-oxobutanoic acid + CoA  (cytosol)
   Genes: 1265650.3.4567_4.peg

15. L-threonine dehydrogenase (THRD), EC 1.1.1.103
   NAD+ + L-threonine → L-2-amino-3-oxobutanoic acid + H+ + NADH  (cytosol)
   Genes: 1265650.3.4566.peg

16. L-Threonine Deaminase (THRD_L), EC 4.3.1.19
   L-threonine → 2-Oxobutanoate + Ammonium  (cytosol)
   Genes: 1265650.3.3782_3.peg or 1265650.3.4217_2.peg

17. O-carbamoyl-L-serine ammonia-lyase (decarboxylating; pyruvate-forming) (OCSERAL)
   H2O + H+ + O-Carbamoyl-L-serine ⇌ CO2 + 2 Ammonium + Pyruvate  (cytosol)
   Genes: WP_000624277.1 or WP_000626384.1 or WP_001518989.1

18. Phosphoserine Transaminase (PSERT), EC 2.6.1.52
   3-phosphonatooxypyruvate(3-) + L-glutamate → 2-Oxoglutarate + O-Phospho-L-serine  (cytosol)
   Genes: 1265650.3.2780_2.peg

19. Phosphoserine Phosphatase (L-Serine) (PSP_L), EC 3.1.3.3
   H2O + O-Phospho-L-serine → phosphate + L-serine  (cytosol)
   Genes: 1265650.3.1286_4.peg or 1265650.3.1287_4.peg or 1265650.3.3141_4.peg

20. d_Serine deaminase (SERD_D), EC 4.3.1.18
   D-serine → Ammonium + Pyruvate  (cytosol)
   Genes: WP_000427987.1 or SA21_RS23430